One subsystem of KBase model GCF_000155735.2, a genome-scale metabolic model of Octadecabacter arcticus 238: 5 reactions and 10 genes.
The model file names no subsystems; reactions are grouped by the subsystem or pathway that their identifiers have in BiGG, VMH, KEGG or MetaCyc, so a group may be only a fragment of its pathway.

- ATP + Glycine + gamma-Glutamylcysteine -> ADP + Phosphate + GSH + H+ in the cytosol. gamma-L-Glutamyl-L-cysteine:glycine ligase (ADP-forming) (EC 6.3.2.3), encoded by OA238_RS02525.
- H2O + GSH <-> L-Glutamate + Cys-Gly in the cytosol. glutathione gamma-glutamylaminopeptidase (EC 2.3.2.2, 3.4.19.13), encoded by OA238_RS22540.
- ATP + L-Glutamate + L-Cysteine -> ADP + Phosphate + H+ + gamma-Glutamylcysteine in the cytosol. L-Glutamate:L-cysteine gamma-ligase (ADP-forming) (EC 6.3.2.2), encoded by OA238_RS20605.
- H2O + Cys-Gly <-> Glycine + L-Cysteine in the cytosol. L-cysteinylglycine dipeptidase (EC 3.4.11.1, 3.4.11.2, 3.4.11.23), encoded by OA238_RS00740 or OA238_RS12380 or OA238_RS07980 or OA238_RS14050 or OA238_RS18875 or OA238_RS00570 or OA238_RS18875.
- NADP + 2 GSH <-> NADPH + H+ + Oxidized glutathione in the cytosol. glutathione:NADP+ oxidoreductase (EC 1.6.4.2, 1.8.1.7), encoded by OA238_RS03950.

Subsystem: Glutathione metabolism